Path2Models BMID000000140862: Lipopolysaccharide biosynthesis
Organism: Helicobacter pylori (strain B38)
20 reactions and 27 genes.
The model assigns no subsystems; reactions are grouped by the KEGG pathway of their KEGG reaction, so a group may be only a fragment of its pathway. Arrows are two-way because the pipeline did not curate directions.

- UDP + D-glucosyllipopolysaccharide <-> 1-acyl-sn-glycero-3-phosphoserine + UDP-D-glucose(2-) in the intracellular. UDPglucose:lipopolysaccharide glucosyltransferase (EC 2.4.1.-, 2.4.1.58), encoded by HELPY_0163 or HELPY_1384.
- sedoheptulose 7-phosphate(2-) <-> D-glycero-beta-D-manno-heptose 7-phosphate in the intracellular. D-glycero-beta-D-manno-heptose-7-phosphate aldose-ketose-isomerase (EC 5.3.1.28), encoded by HELPY_0495.
- H(+) + D-glycero-beta-D-manno-heptose 1,7-bisphosphate + ADP <-> D-glycero-beta-D-manno-heptose 7-phosphate + ATP in the intracellular. ATP:D-glycero-beta-D-manno-heptose 7-phosphate 1-phosphotransferase (EC 2.7.1.167), encoded by HELPY_0494.
- D-glycero-beta-D-manno-heptose 1,7-bisphosphate + H2O <-> D-glycero-beta-D-manno-heptose 1-phosphate + phosphate in the intracellular. D-glycero-beta-D-manno-heptose 1,7-bisphosphate 7-phosphohydrolase (EC 3.1.3.82), encoded by HELPY_0492 or MetaCyc_GJAG_486_MONOMER.
- H(+) + D-glycero-beta-D-manno-heptose 1-phosphate + ATP <-> diphosphate(3-) + ADP-D-glycero-D-manno-heptose(2-) in the intracellular. ATP:D-glycero-beta-D-manno-heptose 1-phosphate adenylyltransferase (EC 2.7.7.70), encoded by HELPY_0494.
- ADP-D-glycero-D-manno-heptose(2-) <-> ADP-L-glycero-beta-D-manno-heptose in the intracellular. ADP-D-glycero-D-manno-heptose 6-epimerase (EC 5.1.3.20), encoded by HELPY_0493 or MetaCyc_GJAG_487_MONOMER.
- H(+) + diphosphate(3-) + CMP-3-deoxy-D-manno-octulosonate <-> CTP(3-) + 3-deoxy-D-manno-octulosonate in the intracellular. CTP:3-deoxy-D-manno-octulosonate cytidylyltransferase (EC 2.7.7.38), encoded by HELPY_0234 or MetaCyc_GJAG_230_MONOMER.
- phosphate + 3-deoxy-D-manno-octulosonate <-> 8-phosphonato-3-deoxy-D-manno-oct-2-ulosonate(3-) + H2O in the intracellular. 3-Deoxy-D-manno-octulosonate-8-phosphate 8-phosphohydrolase (EC 3.1.3.45), encoded by HELPY_1573 or MetaCyc_GJAG_1552_MONOMER.
- D-arabinose 5-phosphate + H2O + phosphoenolpyruvate <-> 8-phosphonato-3-deoxy-D-manno-oct-2-ulosonate(3-) + phosphate in the intracellular. phosphoenolpyruvate:D-arabinose-5-phosphate C-(1-carboxyvinyl)transferase (phosphate-hydrolysing, 2-carboxy-2-oxoethyl-forming) (EC 2.5.1.55, 4.1.2.16), encoded by HELPY_0003 or MetaCyc_GJAG_3_MONOMER.
- (KDO)2-(lauroyl)-lipid IVA + holo-[acyl-carrier protein] <-> a dodecanoyl-[acp] + (KDO)2-lipid IVA in the intracellular. R05146 (EC 2.3.1.-), encoded by HELPY_0286 or MetaCyc_GJAG_282_MONOMER.
- H(+) + CMP + (KDO)2-lipid IVA <-> (KDO)-lipid IVA + CMP-3-deoxy-D-manno-octulosonate in the intracellular. CMP-3-deoxy-D-manno-oct-2-ulosonate:(KDO)-lipid IVA 3-deoxy-D-manno-oct-2-ulosonate transferase (EC 2.4.99.13), encoded by HELPY_0943.
- H(+) + (KDO)-lipid IVA + CMP <-> lipid IVA(4-) + CMP-3-deoxy-D-manno-octulosonate in the intracellular. CMP-3-deoxy-D-manno-oct-2-ulosonate:lipid IVA 3-deoxy-D-manno-oct-2-ulosonate transferase (EC 2.4.99.12), encoded by HELPY_0943 or MetaCyc_GJAG_929_MONOMER.
- H(+) + lipid IVA(4-) + ADP <-> lipid A disaccharide + ATP in the intracellular. ATP:2,3,2',3'-tetrakis(3-hydroxytetradecanoyl)-D-glucosaminyl-beta-D-1,6-glucosaminyl-alpha-phosphate 4-O'-phosphotransferase (EC 2.7.1.130), encoded by HELPY_0332 or MetaCyc_GJAG_327_MONOMER.
- H(+) + lipid A disaccharide + UDP <-> UDP-2,3-bis(3-hydroxytetradecanoyl)-D-glucosamine(2-) + lipid X(2-) in the intracellular. UDP-2,3-bis(3-hydroxytetradecanoyl)glucosamine:2,3-bis-(3-hydroxytetradecanoyl)-alpha-D-glucosaminyl-1-phosphate 2,3-bis(3-hydroxytetradecanoyl)-glucosaminyltransferase (EC 2.4.1.182), encoded by HELPY_0485 or MetaCyc_GJAG_479_MONOMER.
- 2 H(+) + lipid X(2-) + UMP(2-) <-> UDP-2,3-bis(3-hydroxytetradecanoyl)-D-glucosamine(2-) + H2O in the intracellular. UDP-2,3-bis[(3R)-3-hydroxymyristoyl]-alpha-D-glucosamine 2,3-bis[(3R)-3-hydroxymyristoyl]-beta-D-glucosaminyl 1-phosphate phosphohydrolase (EC 3.6.1.54), encoded by HELPY_1031.
- UDP-2,3-bis(3-hydroxytetradecanoyl)-D-glucosamine(2-) + holo-[acyl-carrier protein] <-> (3R)-3-Hydroxytetradecanoyl-[acyl-carrier protein] + UDP-3-O-[(3R)-3-hydroxytetradecanoyl]-D-glucosamine(1-) in the intracellular. (3R)-3-hydroxymyristoyl-[acyl-carrier protein]:UDP-3-O-[(3R)-3-hydroxymyristoyl]-alpha-D-glucosamine N-acetyltransferase (EC 2.3.1.191), encoded by HELPY_0199.
- UDP-3-O-[(3R)-3-hydroxytetradecanoyl]-N-acetyl-alpha-D-glucosamine + holo-[acyl-carrier protein] <-> (3R)-3-Hydroxytetradecanoyl-[acyl-carrier protein] + UDP-N-acetyl-alpha-D-glucosamine(2-) in the intracellular. (R)-3-Hydroxytetradecanoly-[acyl-carrier-protein]:UDP-N-acetyl-glucosamine 3-O-(3-hydroxytetradecanoyl)transferase (EC 2.3.1.129), encoded by HELPY_1362.
- H2O + UDP-3-O-[(3R)-3-hydroxytetradecanoyl]-N-acetyl-alpha-D-glucosamine <-> UDP-3-O-[(3R)-3-hydroxytetradecanoyl]-D-glucosamine(1-) + acetate in the intracellular. UDP-3-O-[(3R)-3-hydroxymyristoyl]-N-acetylglucosamine amidohydrolase (EC 3.5.1.108), encoded by HELPY_0398 or MetaCyc_GJAG_394_MONOMER.
- H2O + D-glycero-alpha-D-manno-heptose 1,7-bisphosphate <-> D-glycero-alpha-D-manno-heptose 1-phosphate + phosphate in the intracellular. D-glycero-alpha-D-manno-heptose 1,7-bisphosphate 7-phosphohydrolase (EC 3.1.3.83), encoded by HELPY_0492.
- sedoheptulose 7-phosphate(2-) <-> D-glycero-alpha-D-manno-heptose 7-phosphate in the intracellular. D-glycero-alpha-D-manno-heptose 7-phosphate aldose-ketose-isomerase (EC 5.3.1.28), encoded by HELPY_0495.

Genes: HELPY_0234, MetaCyc_GJAG_230_MONOMER, HELPY_1573, MetaCyc_GJAG_1552_MONOMER, HELPY_0332, MetaCyc_GJAG_327_MONOMER, HELPY_0485, MetaCyc_GJAG_479_MONOMER, HELPY_0163, HELPY_1384, HELPY_0495, HELPY_0492, MetaCyc_GJAG_486_MONOMER, HELPY_0494, HELPY_0286, MetaCyc_GJAG_282_MONOMER, HELPY_0943, MetaCyc_GJAG_929_MONOMER, HELPY_0493, MetaCyc_GJAG_487_MONOMER, HELPY_1031, HELPY_0003, MetaCyc_GJAG_3_MONOMER, HELPY_0199, HELPY_0398, MetaCyc_GJAG_394_MONOMER, HELPY_1362